Cardiolipin Biosynthesis CL(a-13:0/i-14:0/a-15:0/i-18:0) (SMP0045946, PW046852)

Organism: Homo sapiens
Category: Disease

Summary
Cardiolipin (CL) is an important component of the inner mitochondrial membrane where it constitutes about 20% of the total lipid composition. It is essential for the optimal function of numerous enzymes that are involved in mitochondrial energy metabolism. (Wikipedia) Cardiolipin biosynthesis occurs mainly in the mitochondria, but there also exists an alternative synthesis route for CDP-diacylglycerol that takes place in the endoplasmic reticulum. This second route may supplement this pathway. All membrane-localized enzymes are coloured dark green in the image. First, dihydroxyacetone phosphate (or glycerone phosphate) from glycolysis is used by the cytosolic enzyme glycerol-3-phosphate dehydrogenase [NAD(+)] to synthesize sn-glycerol 3-phosphate. Second, the mitochondrial outer membrane enzyme glycerol-3-phosphate acyltransferase esterifies an acyl-group to the sn-1 position of sn-glycerol 3-phosphate to form 1-acyl-sn-glycerol 3-phosphate (lysophosphatidic acid or LPA). Third, the enzyme 1-acyl-sn-glycerol-3-phosphate acyltransferase converts LPA into phosphatidic acid (PA or 1,2-diacyl-sn-glycerol 3-phosphate) by esterifying an acyl-group to the sn-2 position of the glycerol backbone. PA is then transferred to the inner mitochondrial membrane to continue cardiolipin synthesis. Fourth, magnesium-dependent phosphatidate cytidylyltransferase catalyzes the conversion of PA into CDP-diacylglycerol. Fifth, CDP-diacylglycerol--glycerol-3-phosphate 3-phosphatidyltransferase synthesizes phosphatidylglycerophosphate (PGP). Sixth, phosphatidylglycerophosphatase and protein-tyrosine phosphatase dephosphorylates PGP to form phosphatidylglycerol (PG). Last, cardiolipin synthase catalyzes the synthesis of cardiolipin by transferring a phosphatidyl group from a second CDP-diacylglycerol to PG. It requires a divalent metal cation cofactor. Newly synthesized cardiolipins undergo remodeling, a process carried out by the enzyme tafazzin. A mutated tafazzin gene disrupts this post-synthetic remodeling and causes Barth syndrome (BTHS), an X-linked human disease (PMID: 16973164). BTHS patients seem to lack acyl specificity and consequently, many potential cardiolipin species can exist (PMID: 16226238).

Proteins
Phosphatidate cytidylyltransferase 2 (CDS2, O95674); Cardiolipin synthase (CRLS1, Q9UJA2); CDP-diacylglycerol--glycerol-3-phosphate 3-phosphatidyltransferase, mitochondrial (PGS1, Q32NB8); Glycerol-3-phosphate acyltransferase 1, mitochondrial (GPAM, Q9HCL2); Glycerol-3-phosphate dehydrogenase [NAD(+)], cytoplasmic (GPD1, P21695); Phosphatidylglycerophosphatase and protein-tyrosine phosphatase 1 (PTPMT1, Q8WUK0); 1-acyl-sn-glycerol-3-phosphate acyltransferase epsilon (AGPAT5, Q9NUQ2)

Metabolites
Anteisotridecanoyl-CoA; CDP-DG(a-13:0/i-14:0); CDP-DG(a-15:0/i-18:0); CL(a-13:0/i-14:0/a-15:0/i-18:0); Coenzyme A; Cytidine monophosphate; Cytidine triphosphate; Dihydroxyacetone phosphate; Glycerol 3-phosphate; Hydrogen Ion; Isotetradecanoyl-CoA; LPA(a-13:0/0:0); NAD; NADH; PA(a-13:0/i-14:0); PG(a-13:0/i-14:0); PGP(a-13:0/i-14:0); Phosphate; Pyrophosphate; Water

Steps
1. NADH + Dihydroxyacetone phosphate + Hydrogen Ion => NAD + Glycerol 3-phosphate; catalyst: Glycerol-3-phosphate dehydrogenase [NAD(+)], cytoplasmic (GPD1)
2. Anteisotridecanoyl-CoA + Glycerol 3-phosphate => Coenzyme A + LPA(a-13:0/0:0); catalyst: Glycerol-3-phosphate acyltransferase 1, mitochondrial (GPAM)
3. LPA(a-13:0/0:0) + Isotetradecanoyl-CoA => Coenzyme A + PA(a-13:0/i-14:0); catalyst: 1-acyl-sn-glycerol-3-phosphate acyltransferase epsilon (AGPAT5)
4. Cytidine triphosphate + PA(a-13:0/i-14:0) => CDP-DG(a-13:0/i-14:0) + Pyrophosphate; catalyst: Phosphatidate cytidylyltransferase 2 (CDS2); EC 2.7.7.41
5. CDP-DG(a-13:0/i-14:0) + Glycerol 3-phosphate => Cytidine monophosphate + PGP(a-13:0/i-14:0); catalyst: CDP-diacylglycerol--glycerol-3-phosphate 3-phosphatidyltransferase, mitochondrial (PGS1); EC 2.7.8.5
6. Water + PGP(a-13:0/i-14:0) => PG(a-13:0/i-14:0) + Phosphate; catalyst: Phosphatidylglycerophosphatase and protein-tyrosine phosphatase 1 (PTPMT1)
7. CDP-DG(a-15:0/i-18:0) + PG(a-13:0/i-14:0) => Cytidine monophosphate + CL(a-13:0/i-14:0/a-15:0/i-18:0); catalyst: Cardiolipin synthase (CRLS1)

Linked pathways
Glycolysis via Dihydroxyacetone phosphate

References
PMID 16678169, PMID 21173190, PMID 22409430, PMID 18238778, PMID 16460752, PMID 24549054, PMID 7772607, PMID 14702039, PMID 17974005